# Cardiolipin Biosynthesis CL(a-13:0/i-14:0/17:0/i-18:0) (PW591327)

Organism: Bos taurus
Category: Metabolic
Propagated by homology from PW397002

## Summary
Cardiolipin (CL) is an important component of the inner mitochondrial membrane where it constitutes about 20% of the total lipid composition. It is essential for the optimal function of numerous enzymes that are involved in mitochondrial energy metabolism (Wikipedia). Cardiolipin biosynthesis occurs mainly in the mitochondria, but there also exists an alternative synthesis route for CDP-diacylglycerol that takes place in the endoplasmic reticulum. This second route may supplement this pathway. All membrane-localized enzymes are coloured dark green in the image. First, dihydroxyacetone phosphate (or glycerone phosphate) from glycolysis is used by the cytosolic enzyme glycerol-3-phosphate dehydrogenase [NAD(+)] to synthesize sn-glycerol 3-phosphate. Second, the mitochondrial outer membrane enzyme glycerol-3-phosphate acyltransferase esterifies an acyl-group to the sn-1 position of sn-glycerol 3-phosphate to form 1-acyl-sn-glycerol 3-phosphate (lysophosphatidic acid or LPA). Third, the enzyme 1-acyl-sn-glycerol-3-phosphate acyltransferase converts LPA into phosphatidic acid (PA or 1,2-diacyl-sn-glycerol 3-phosphate) by esterifying an acyl-group to the sn-2 position of the glycerol backbone. PA is then transferred to the inner mitochondrial membrane to continue cardiolipin synthesis. Fourth, magnesium-dependent phosphatidate cytidylyltransferase catalyzes the conversion of PA into CDP-diacylglycerol. Fifth, CDP-diacylglycerol--glycerol-3-phosphate 3-phosphatidyltransferase synthesizes phosphatidylglycerophosphate (PGP). Sixth, phosphatidylglycerophosphatase and protein-tyrosine phosphatase dephosphorylates PGP to form phosphatidylglycerol (PG). Last, cardiolipin synthase catalyzes the synthesis of cardiolipin by transferring a phosphatidyl group from a second CDP-diacylglycerol to PG. It requires a divalent metal cation cofactor.

## Reactions among these elements
1. Dihydroxyacetone phosphate + NADH => Glycerol 3-phosphate + NAD; catalyst: Glycerol-3-phosphate dehydrogenase [NAD(+)], cytoplasmic (GPD1)
2. Anteisotridecanoyl-CoA + Glycerol 3-phosphate => Coenzyme A + LysoPA(a-13:0/0:0); catalyst: Glycerol-3-phosphate acyltransferase
3. LysoPA(a-13:0/0:0) + Isotetradecanoyl-CoA => PA(a-13:0/i-14:0) + Coenzyme A; catalyst: 1-Acyl-sn-glycerol-3-phosphate acyltransferase epsilon
4. Cytidine triphosphate + PA(a-13:0/i-14:0) => Pyrophosphate + CDP-DG(a-13:0/i-14:0); catalyst: Phosphatidate cytidylyltransferase 2
5. CDP-DG(a-13:0/i-14:0) + Glycerol 3-phosphate => PGP(a-13:0/i-14:0) + Cytidine monophosphate; catalyst: CDP-diacylglycerol--glycerol-3-phosphate 3-phosphatidyltransferase, mitochondrial

## Proteins
Glycerol-3-phosphate dehydrogenase [NAD(+)], cytoplasmic (GPD1, Q5EA88); Glycerol-3-phosphate dehydrogenase [NAD(+)], cytoplasmic (GPD1, Q2HJE6); Phosphatidate cytidylyltransferase 2 (CDS2, A0JNC1); CDP-diacylglycerol--glycerol-3-phosphate 3-phosphatidyltransferase, mitochondrial (PGS1, Q2KJ28); Glycerol-3-phosphate acyltransferase; 1-Acyl-sn-glycerol-3-phosphate acyltransferase epsilon; Phosphatidylglycerophosphatase and protein-tyrosine phosphatase 1; Cardiolipin synthase

## Genes in the diagram
GPAM, AGPAT4, PTPMT1, CRLS1

## Metabolites
Anteisotridecanoyl-CoA; CDP-DG(a-13:0/i-14:0); Coenzyme A; Cytidine monophosphate; Cytidine triphosphate; Dihydroxyacetone phosphate; Glycerol 3-phosphate; Hydrogen Ion; Isotetradecanoyl-CoA; LysoPA(a-13:0/0:0); NAD; NADH; PA(a-13:0/i-14:0); PG(16:0/16:0); PGP(a-13:0/i-14:0); Phosphate; Pyrophosphate; Water